Glutamate metabolism in an organism or community that the file does not name
Subsystem of Glutamicibacter_sp_S1_bc1_testmultiplegenomes (TheMEMOLab/SalmonMicrobialGenomeAtlas_SMGA), a genome-scale metabolic model of an organism or community that the file does not name. It holds 10 reactions and 17 genes.

1. glutamate racemase, EC 5.1.1.3
   D-Glutamate <-> L-glutamate  (cytosol)
   Genes: Glutamicibacter_sp._S1_bc1__testmultiplegenomes.RAST.CDS.3389

2. 4-aminobutyrate transaminase
   4-Aminobutanoate + 2-Oxoglutarate <-> L-glutamate + Succinic semialdehyde  (cytosol)
   Genes: Glutamicibacter_sp._S1_bc1__testmultiplegenomes.RAST.CDS.2574 or Glutamicibacter_sp._S1_bc1__testmultiplegenomes.RAST.CDS.842

3. L-Alanine Transaminase, EC 2.6.1.2
   2-Oxoglutarate + L-alanine <-> L-glutamate + Pyruvate  (cytosol)
   Genes: Glutamicibacter_sp._S1_bc1__testmultiplegenomes.RAST.CDS.686

4. Glutamine Synthetase, EC 6.3.1.2
   ATP + L-glutamate + Ammonium -> ADP + L-glutamine + H+ + phosphate  (cytosol)
   Genes: Glutamicibacter_sp._S1_bc1__testmultiplegenomes.RAST.CDS.502 or Glutamicibacter_sp._S1_bc1__testmultiplegenomes.RAST.CDS.498 or Glutamicibacter_sp._S1_bc1__testmultiplegenomes.RAST.CDS.497

5. glutaminase, EC 1.4.1.13, 1.4.7.1, 3.5.1.2
   L-glutamine + H2O -> L-glutamate + Ammonium  (cytosol)
   Genes: (Glutamicibacter_sp._S1_bc1__testmultiplegenomes.RAST.CDS.1662 or Glutamicibacter_sp._S1_bc1__testmultiplegenomes.RAST.CDS.1432) or Glutamicibacter_sp._S1_bc1__testmultiplegenomes.RAST.CDS.70 or Glutamicibacter_sp._S1_bc1__testmultiplegenomes.RAST.CDS.71

6. glutamate dehydrogenase (NAD), EC 1.4.1.2, 1.4.1.3, 1.4.1.4
   L-glutamate + H2O + NAD+ -> 2-Oxoglutarate + H+ + NADH + Ammonium  (cytosol)
   Genes: Glutamicibacter_sp._S1_bc1__testmultiplegenomes.RAST.CDS.536

7. glutamate dehydrogenase (NADP), EC 1.4.1.13, 1.4.1.3, 1.4.1.4
   L-glutamate + H2O + NADP+ <-> 2-Oxoglutarate + H+ + NADPH + Ammonium  (cytosol)
   Genes: (Glutamicibacter_sp._S1_bc1__testmultiplegenomes.RAST.CDS.3536 or Glutamicibacter_sp._S1_bc1__testmultiplegenomes.RAST.CDS.401) or Glutamicibacter_sp._S1_bc1__testmultiplegenomes.RAST.CDS.400 or Glutamicibacter_sp._S1_bc1__testmultiplegenomes.RAST.CDS.904

8. L-Glutamate:NADP+ oxidoreductase (transaminating)
   2 L-glutamate + NADP+ <-> 2-Oxoglutarate + L-glutamine + H+ + NADPH  (cytosol)
   Genes: Glutamicibacter_sp._S1_bc1__testmultiplegenomes.RAST.CDS.400 and (Glutamicibacter_sp._S1_bc1__testmultiplegenomes.RAST.CDS.3536 or Glutamicibacter_sp._S1_bc1__testmultiplegenomes.RAST.CDS.401)

9. (S)-1-pyrroline-5-carboxylate:NADP+ oxidoreductase
   1-Pyrroline-5-carboxylate + 2 H2O + NADP+ <-> L-glutamate + H+ + NADPH  (cytosol)
   Genes: Glutamicibacter_sp._S1_bc1__testmultiplegenomes.RAST.CDS.1127

10. 1-pyrroline-5-carboxylate dehydrogenase, EC 1.2.1.88, 1.5.1.12
   L-Glutamate 5-semialdehyde + H2O + NAD+ -> L-glutamate + 2 H+ + NADH  (cytosol)
   Genes: Glutamicibacter_sp._S1_bc1__testmultiplegenomes.RAST.CDS.1127